model (KeitaS/drug): Glycerophospholipid Metabolism (part 2 of 2)
Organism: Escherichia coli str. K-12 substr. MG1655
246 reactions and 24 genes.

- 2-Acyl-sn-glycero-3-phosphoethanolamine (n-C18:1) + octadecenoate (n-C18:1) + ATP -> AMP + phosphatidylethanolamine (dioctadec-11-enoyl, n-C18:1) + Diphosphate in the cytoplasm. 2-acyl-glycerophospho-ethanolamine acyltransferase (n-C18:1), encoded by aas.
- octadecenoate (n-C18:1) + 2-Acyl-sn-glycero-3-phosphoglycerol (n-C18:1) + ATP -> AMP + Diphosphate + Phosphatidylglycerol (dioctadec-11-enoyl, n-C18:1) in the cytoplasm. 2-acyl-glycerophospho-glycerol acyltransferase (n-C18:1), encoded by aas.
- Acetol + Nicotinamide adenine dinucleotide - reduced + H+ -> (R)-Propane-1,2-diol + Nicotinamide adenine dinucleotide in the cytoplasm. aldose reductase (acetol), encoded by gldA.
- sn-Glycero-3-phosphocholine + H2O -> Glycerol 3-phosphate + Choline + H+ in the cytoplasm. Glycerophosphodiester phosphodiesterase (Glycerophosphocholine) (EC 3.1.4.2, 3.1.4.46), encoded by ugpQ.
- sn-Glycero-3-phosphocholine + H2O -> H+ + Glycerol 3-phosphate + Choline in the periplasm. Glycerophosphodiester phosphodiesterase (Glycerophosphocholine) (EC 3.1.4.2, 3.1.4.46), encoded by glpQ.
- H2O + Glycerophosphoserine -> H+ + L-Serine + Glycerol 3-phosphate in the cytoplasm. Glycerophosphodiester phosphodiesterase (Glycerophosphoserine) (EC 3.1.4.46), encoded by ugpQ.
- Glycerophosphoserine + H2O -> H+ + L-Serine + Glycerol 3-phosphate in the periplasm. Glycerophosphodiester phosphodiesterase (Glycerophosphoserine) (EC 3.1.4.46), encoded by glpQ.
- H2O + sn-Glycero-3-phospho-1-inositol -> Glycerol 3-phosphate + myo-Inositol + H+ in the cytoplasm. Glycerophosphodiester phosphodiesterase (Glycerophosphoinositol) (EC 3.1.4.44), encoded by ugpQ.
- sn-Glycero-3-phospho-1-inositol + H2O -> H+ + Glycerol 3-phosphate + myo-Inositol in the periplasm. Glycerophosphodiester phosphodiesterase (Glycerophosphoinositol) (EC 3.1.4.44), encoded by glpQ.
- H2O + 2-dodecanoyl-sn-glycerol 3-phosphate -> Dodecanoate (n-C12:0) + Glycerol 3-phosphate + 2 H+ in the cytoplasm. Lysophospholipase L2 (2-acylglycerophosphotidate, n-C12:0) (EC 3.1.1.5), encoded by pldB.
- H2O + 2-tetradecanoyl-sn-glycerol 3-phosphate -> 2 H+ + tetradecanoate (n-C14:0) + Glycerol 3-phosphate in the cytoplasm. Lysophospholipase L2 (2-acylglycerophosphotidate, n-C14:0) (EC 3.1.1.5), encoded by pldB.
- 2-tetradec-7-enoyl-sn-glycerol 3-phosphate + H2O -> 2 H+ + Glycerol 3-phosphate + tetradecenoate (n-C14:1) in the cytoplasm. Lysophospholipase L2 (2-acylglycerophosphotidate, n-C14:1) (EC 3.1.1.5), encoded by pldB.
- 2-hexadecanoyl-sn-glycerol 3-phosphate + H2O -> Glycerol 3-phosphate + Hexadecanoate (n-C16:0) + 2 H+ in the cytoplasm. Lysophospholipase L2 (2-acylglycerophosphotidate, n-C16:0) (EC 3.1.1.5), encoded by pldB.
- H2O + 2-hexadec-9-enoyl-sn-glycerol 3-phosphate -> Glycerol 3-phosphate + 2 H+ + Hexadecenoate (n-C16:1) in the cytoplasm. Lysophospholipase L2 (2-acylglycerophosphotidate, n-C16:1), encoded by pldB.
- H2O + 2-octadecanoyl-sn-glycerol 3-phosphate -> octadecanoate (n-C18:0) + Glycerol 3-phosphate + 2 H+ in the cytoplasm. Lysophospholipase L2 (2-acylglycerophosphotidate, n-C18:0) (EC 3.1.1.5), encoded by pldB.
- H2O + 2-octadec-11-enoyl-sn-glycerol 3-phosphate -> 2 H+ + octadecenoate (n-C18:1) + Glycerol 3-phosphate in the cytoplasm. Lysophospholipase L2 (2-acylglycerophosphotidate, n-C18:1), encoded by pldB.
- H2O + 2-Acyl-sn-glycero-3-phosphoethanolamine (n-C12:0) -> Dodecanoate (n-C12:0) + sn-Glycero-3-phosphoethanolamine + H+ in the cytoplasm. Lysophospholipase L2 (2-acylglycerophosphoethanolamine, n-C12:0), encoded by pldB.
- H2O + 2-Acyl-sn-glycero-3-phosphoethanolamine (n-C14:0) -> sn-Glycero-3-phosphoethanolamine + tetradecanoate (n-C14:0) + H+ in the cytoplasm. Lysophospholipase L2 (2-acylglycerophosphoethanolamine, n-C14:0), encoded by pldB.
- H2O + 2-Acyl-sn-glycero-3-phosphoethanolamine (n-C14:1) -> sn-Glycero-3-phosphoethanolamine + H+ + tetradecenoate (n-C14:1) in the cytoplasm. Lysophospholipase L2 (2-acylglycerophosphoethanolamine, n-C14:1), encoded by pldB.
- H2O + 2-Acyl-sn-glycero-3-phosphoethanolamine (n-C16:0) -> Hexadecanoate (n-C16:0) + sn-Glycero-3-phosphoethanolamine + H+ in the cytoplasm. Lysophospholipase L2 (2-acylglycerophosphoethanolamine, n-C16:0) (EC 3.1.1.5), encoded by pldB.
- 2-Acyl-sn-glycero-3-phosphoethanolamine (n-C16:1) + H2O -> Hexadecenoate (n-C16:1) + sn-Glycero-3-phosphoethanolamine + H+ in the cytoplasm. Lysophospholipase L2 (2-acylglycerophosphoethanolamine, n-C16:1), encoded by pldB.
- 2-Acyl-sn-glycero-3-phosphoethanolamine (n-C18:0) + H2O -> octadecanoate (n-C18:0) + sn-Glycero-3-phosphoethanolamine + H+ in the cytoplasm. Lysophospholipase L2 (2-acylglycerophosphoethanolamine, n-C18:0) (EC 3.1.1.5), encoded by pldB.
- H2O + 2-Acyl-sn-glycero-3-phosphoethanolamine (n-C18:1) -> sn-Glycero-3-phosphoethanolamine + octadecenoate (n-C18:1) + H+ in the cytoplasm. Lysophospholipase L2 (2-acylglycerophosphoethanolamine, n-C18:1), encoded by pldB.
- H2O + 2-Acyl-sn-glycero-3-phosphoglycerol (n-C12:0) -> Dodecanoate (n-C12:0) + Glycerophosphoglycerol + H+ in the cytoplasm. Lysophospholipase L2 (2-acylglycerophosphoglycerol, n-C12:0), encoded by pldB.
- 2-Acyl-sn-glycero-3-phosphoglycerol (n-C14:0) + H2O -> Glycerophosphoglycerol + tetradecanoate (n-C14:0) + H+ in the cytoplasm. Lysophospholipase L2 (2-acylglycerophosphoglycerol, n-C14:0), encoded by pldB.
- 2-Acyl-sn-glycero-3-phosphoglycerol (n-C14:1) + H2O -> tetradecenoate (n-C14:1) + Glycerophosphoglycerol + H+ in the cytoplasm. Lysophospholipase L2 (2-acylglycerophosphoglycerol, n-C14:1), encoded by pldB.
- H2O + 2-Acyl-sn-glycero-3-phosphoglycerol (n-C16:0) -> Hexadecanoate (n-C16:0) + Glycerophosphoglycerol + H+ in the cytoplasm. Lysophospholipase L2 (2-acylglycerophosphoglycerol, n-C16:0), encoded by pldB.
- H2O + 2-Acyl-sn-glycero-3-phosphoglycerol (n-C16:1) -> Glycerophosphoglycerol + H+ + Hexadecenoate (n-C16:1) in the cytoplasm. Lysophospholipase L2 (2-acylglycerophosphoglycerol, n-C16:1), encoded by pldB.
- H2O + 2-Acyl-sn-glycero-3-phosphoglycerol (n-C18:0) -> Glycerophosphoglycerol + H+ + octadecanoate (n-C18:0) in the cytoplasm. Lysophospholipase L2 (2-acylglycerophosphoglycerol, n-C18:0), encoded by pldB.
- H2O + 2-Acyl-sn-glycero-3-phosphoglycerol (n-C18:1) -> Glycerophosphoglycerol + octadecenoate (n-C18:1) + H+ in the cytoplasm. Lysophospholipase L2 (2-acylglycerophosphoglycerol, n-C18:1), encoded by pldB.
- H2O + Phosphatidylglycerophosphate (didodecanoyl, n-C12:0) -> Phosphatidylglycerol (didodecanoyl, n-C12:0) + Phosphate in the periplasm. phosphatidylglycerol phosphate phosphatase (periplasm, n-C14:0) (EC 3.1.3.27), encoded by pgpA or pgpB.
- 2 Phosphatidylglycerol (didodecanoyl, n-C12:0) <-> cardiolipin (tetradodecanoyl, n-C12:0) + Glycerol in the periplasm. cardiolipin synthase (periplasmic, n-C12:0), encoded by clsB or clsA.
- cardiolipin (tetradodecanoyl, n-C12:0) + H2O -> H+ + 1,2-didodecanoyl-sn-glycerol 3-phosphate + Phosphatidylglycerol (didodecanoyl, n-C12:0) in the periplasm. cardiolipin hydrolase (periplasm, n-C12:0), no gene assigned.
- 1,2-didodecanoyl-sn-glycerol 3-phosphate + H2O -> Phosphate + 1,2-Diacyl-sn-glycerol (didodecanoyl, n-C12:0) in the periplasm. Phosphatidate phosphatase (periplasmic, n-C12:0), encoded by pgpB.
- 1,2-didodecanoyl-sn-glycerol 3-phosphate + H2O -> 2-dodecanoyl-sn-glycerol 3-phosphate + Dodecanoate (n-C12:0) in the periplasm. Phospholipase A1 (phosphatidate, n-C12:0) (periplasm) (EC 3.1.1.32), encoded by pldA.
- 1,2-didodecanoyl-sn-glycerol 3-phosphate + H2O -> 1-dodecanoyl-sn-glycerol 3-phosphate + Dodecanoate (n-C12:0) + H+ in the periplasm. Phospholipase A2 (phosphatidate, n-C12:0) (periplasm) (EC 3.1.1.4), encoded by pldA.
- H2O + 1-dodecanoyl-sn-glycerol 3-phosphate -> H+ + Glycerol 3-phosphate + Dodecanoate (n-C12:0) in the periplasm. Lysophospholipase L1 (2-acylglycerophosphotidate, n-C12:0) (periplasm) (EC 3.1.1.5), encoded by tesA.
- Phosphatidylglycerol (didodecanoyl, n-C12:0) + H2O -> H+ + 2-Acyl-sn-glycero-3-phosphoglycerol (n-C12:0) + Dodecanoate (n-C12:0) in the periplasm. Phospholipase A1 (phosphatidylglycerol, n-C12:0) (periplasm), encoded by pldA.
- Phosphatidylglycerol (didodecanoyl, n-C12:0) + H2O -> H+ + 1-Acyl-sn-glycero-3-phosphoglycerol (n-C12:0) + Dodecanoate (n-C12:0) in the periplasm. Phospholipase A2 (phosphatidylglycerol, n-C12:0) (periplasm), encoded by pldA.
- 1-Acyl-sn-glycero-3-phosphoglycerol (n-C12:0) + H2O -> H+ + Glycerophosphoglycerol + Dodecanoate (n-C12:0) in the periplasm. Lysophospholipase L1 (2-acylglycerophosphoglycerol, n-C12:0) (periplasm), encoded by tesA.
- H2O + Glycerophosphoglycerol -> H+ + Glycerol 3-phosphate + Glycerol in the periplasm. Glycerophosphodiester phosphodiesterase (Glycerophosphoglycerol) (EC 3.1.4.46), encoded by glpQ.
- 2 Phosphatidylglycerol (ditetradecanoyl, n-C14:0) <-> cardiolipin (tetratetradecanoyl, n-C14:0) + Glycerol in the periplasm. cardiolipin synthase (periplasmic, n-C14:0), encoded by clsA or clsB.
- cardiolipin (tetratetradecanoyl, n-C14:0) + H2O -> H+ + 1,2-ditetradecanoyl-sn-glycerol 3-phosphate + Phosphatidylglycerol (ditetradecanoyl, n-C14:0) in the periplasm. cardiolipin hydrolase (periplasm, n-C14:0), no gene assigned.
- 1,2-ditetradecanoyl-sn-glycerol 3-phosphate + H2O -> 1,2-Diacyl-sn-glycerol (ditetradecanoyl, n-C14:0) + Phosphate in the periplasm. Phosphatidate phosphatase (periplasmic, n-C14:0), encoded by pgpB.
- 1,2-ditetradecanoyl-sn-glycerol 3-phosphate + H2O -> tetradecanoate (n-C14:0) + 2-tetradecanoyl-sn-glycerol 3-phosphate in the periplasm. Phospholipase A1 (phosphatidate, n-C14:0) (periplasm) (EC 3.1.1.32), encoded by pldA.
- 1,2-ditetradecanoyl-sn-glycerol 3-phosphate + H2O -> H+ + tetradecanoate (n-C14:0) + 1-tetradecanoyl-sn-glycerol 3-phosphate in the periplasm. Phospholipase A2 (phosphatidate, n-C14:0) (periplasm) (EC 3.1.1.4), encoded by pldA.
- 1-tetradecanoyl-sn-glycerol 3-phosphate + H2O -> H+ + Glycerol 3-phosphate + tetradecanoate (n-C14:0) in the periplasm. Lysophospholipase L1 (2-acylglycerophosphotidate, n-C14:0) (periplasm) (EC 3.1.1.5), encoded by tesA.
- H2O + Phosphatidylglycerol (ditetradecanoyl, n-C14:0) -> H+ + 2-Acyl-sn-glycero-3-phosphoglycerol (n-C14:0) + tetradecanoate (n-C14:0) in the periplasm. Phospholipase A1 (phosphatidylglycerol, n-C14:0) (periplasm), encoded by pldA.
- H2O + Phosphatidylglycerol (ditetradecanoyl, n-C14:0) -> H+ + 1-Acyl-sn-glycero-3-phosphoglycerol (n-C14:0) + tetradecanoate (n-C14:0) in the periplasm. Phospholipase A2 (phosphatidylglycerol, n-C14:0) (periplasm), encoded by pldA.
- H2O + 1-Acyl-sn-glycero-3-phosphoglycerol (n-C14:0) -> H+ + tetradecanoate (n-C14:0) + Glycerophosphoglycerol in the periplasm. Lysophospholipase L1 (2-acylglycerophosphoglycerol, n-C14:0) (periplasm), encoded by tesA.
- 2 Phosphatidylglycerol (ditetradec-7-enoyl, n-C14:1) <-> cardiolipin (tetratetradec-7-enoyl, n-C14:1) + Glycerol in the periplasm. cardiolipin synthase (periplasmic, n-C14:1), encoded by clsB or clsA.
- cardiolipin (tetratetradec-7-enoyl, n-C14:1) + H2O -> 1,2-ditetradec-7-enoyl-sn-glycerol 3-phosphate + Phosphatidylglycerol (ditetradec-7-enoyl, n-C14:1) + H+ in the periplasm. cardiolipin hydrolase (periplasm, n-C14:1), no gene assigned.
- 1,2-ditetradec-7-enoyl-sn-glycerol 3-phosphate + H2O -> 1,2-Diacyl-sn-glycerol (ditetradec-7-enoyl, n-C14:1) + Phosphate in the periplasm. Phosphatidate phosphatase (periplasmic, n-C14:1), encoded by pgpB.
- 1,2-ditetradec-7-enoyl-sn-glycerol 3-phosphate + H2O -> tetradecenoate (n-C14:1) + 2-tetradec-7-enoyl-sn-glycerol 3-phosphate in the periplasm. Phospholipase A1 (phosphatidate, n-C14:1) (periplasm) (EC 3.1.1.32), encoded by pldA.
- 1,2-ditetradec-7-enoyl-sn-glycerol 3-phosphate + H2O -> H+ + 1-tetradec-7-enoyl-sn-glycerol 3-phosphate + tetradecenoate (n-C14:1) in the periplasm. Phospholipase A2 (phosphatidate, n-C14:1) (periplasm) (EC 3.1.1.4), encoded by pldA.
- 1-tetradec-7-enoyl-sn-glycerol 3-phosphate + H2O -> tetradecenoate (n-C14:1) + Glycerol 3-phosphate + H+ in the periplasm. Lysophospholipase L1 (2-acylglycerophosphotidate, n-C14:1) (periplasm) (EC 3.1.1.5), encoded by tesA.
- Phosphatidylglycerol (ditetradec-7-enoyl, n-C14:1) + H2O -> tetradecenoate (n-C14:1) + 2-Acyl-sn-glycero-3-phosphoglycerol (n-C14:1) + H+ in the periplasm. Phospholipase A1 (phosphatidylglycerol, n-C14:1) (periplasm), encoded by pldA.
- Phosphatidylglycerol (ditetradec-7-enoyl, n-C14:1) + H2O -> tetradecenoate (n-C14:1) + H+ + 1-Acyl-sn-glycero-3-phosphoglycerol (n-C14:1) in the periplasm. Phospholipase A2 (phosphatidylglycerol, n-C14:1) (periplasm), encoded by pldA.
- 1-Acyl-sn-glycero-3-phosphoglycerol (n-C14:1) + H2O -> tetradecenoate (n-C14:1) + H+ + Glycerophosphoglycerol in the periplasm. Lysophospholipase L1 (2-acylglycerophosphoglycerol, n-C14:1) (periplasm), encoded by tesA.
- 2 Phosphatidylglycerol (dihexadecanoyl, n-C16:0) <-> cardiolipin (tetrahexadecanoyl, n-C16:0) + Glycerol in the periplasm. cardiolipin synthase (periplasmic, n-C16:0), encoded by clsB or clsA.
- cardiolipin (tetrahexadecanoyl, n-C16:0) + H2O -> H+ + 1,2-dihexadecanoyl-sn-glycerol 3-phosphate + Phosphatidylglycerol (dihexadecanoyl, n-C16:0) in the periplasm. cardiolipin hydrolase (periplasm, n-C16:0), no gene assigned.
- 1,2-dihexadecanoyl-sn-glycerol 3-phosphate + H2O -> Phosphate + 1,2-Diacyl-sn-glycerol (dihexadecanoyl, n-C16:0) in the periplasm. Phosphatidate phosphatase (periplasmic, n-C16:0) (EC 3.1.3.4), encoded by pgpB.
- 1,2-dihexadecanoyl-sn-glycerol 3-phosphate + H2O -> 2-hexadecanoyl-sn-glycerol 3-phosphate + Hexadecanoate (n-C16:0) in the periplasm. Phospholipase A1 (phosphatidate, n-C16:0) (periplasm) (EC 3.1.1.32), encoded by pldA.
- 1,2-dihexadecanoyl-sn-glycerol 3-phosphate + H2O -> H+ + Hexadecanoate (n-C16:0) + 1-hexadecanoyl-sn-glycerol 3-phosphate in the periplasm. Phospholipase A2 (phosphatidate, n-C16:0) (periplasm) (EC 3.1.1.4), encoded by pldA.
- 1-hexadecanoyl-sn-glycerol 3-phosphate + H2O -> H+ + Glycerol 3-phosphate + Hexadecanoate (n-C16:0) in the periplasm. Lysophospholipase L1 (2-acylglycerophosphotidate, n-C16:0) (periplasm) (EC 3.1.1.5), encoded by tesA.
- H2O + Phosphatidylglycerol (dihexadecanoyl, n-C16:0) -> H+ + Hexadecanoate (n-C16:0) + 2-Acyl-sn-glycero-3-phosphoglycerol (n-C16:0) in the periplasm. Phospholipase A1 (phosphatidylglycerol, n-C16:0) (periplasm), encoded by pldA.
- H2O + Phosphatidylglycerol (dihexadecanoyl, n-C16:0) -> H+ + 1-Acyl-sn-glycero-3-phosphoglycerol (n-C16:0) + Hexadecanoate (n-C16:0) in the periplasm. Phospholipase A2 (phosphatidylglycerol, n-C16:0) (periplasm), encoded by pldA.
- 1-Acyl-sn-glycero-3-phosphoglycerol (n-C16:0) + H2O -> H+ + Hexadecanoate (n-C16:0) + Glycerophosphoglycerol in the periplasm. Lysophospholipase L1 (2-acylglycerophosphoglycerol, n-C16:0) (periplasm), encoded by tesA.
- 2 Phosphatidylglycerol (dihexadec-9-enoyl, n-C16:1) <-> cardiolipin (tetrahexadec-9-enoyl, n-C16:1) + Glycerol in the periplasm. cardiolipin synthase (periplasmic, n-C16:1), encoded by clsA or clsB.
- cardiolipin (tetrahexadec-9-enoyl, n-C16:1) + H2O -> H+ + 1,2-dihexadec-9-enoyl-sn-glycerol 3-phosphate + Phosphatidylglycerol (dihexadec-9-enoyl, n-C16:1) in the periplasm. cardiolipin hydrolase (periplasm, n-C16:1), no gene assigned.
- H2O + 1,2-dihexadec-9-enoyl-sn-glycerol 3-phosphate -> Phosphate + 1,2-Diacyl-sn-glycerol (dihexadec-9-enoyl, n-C16:1) in the periplasm. Phosphatidate phosphatase (periplasmic, n-C16:1), encoded by pgpB.
- 1,2-dihexadec-9-enoyl-sn-glycerol 3-phosphate + H2O -> 2-hexadec-9-enoyl-sn-glycerol 3-phosphate + Hexadecenoate (n-C16:1) in the periplasm. Phospholipase A1 (phosphatidate, n-C16:1) (periplasm), encoded by pldA.
- H2O + 1,2-dihexadec-9-enoyl-sn-glycerol 3-phosphate -> Hexadecenoate (n-C16:1) + 1-hexadec-9-enoyl-sn-glycerol 3-phosphate + H+ in the periplasm. Phospholipase A2 (phosphatidate, n-C16:1) (periplasm), encoded by pldA.
- 1-hexadec-9-enoyl-sn-glycerol 3-phosphate + H2O -> Hexadecenoate (n-C16:1) + Glycerol 3-phosphate + H+ in the periplasm. Lysophospholipase L1 (2-acylglycerophosphotidate, n-C16:1) (periplasm), encoded by tesA.
- Phosphatidylglycerol (dihexadec-9-enoyl, n-C16:1) + H2O -> Hexadecenoate (n-C16:1) + H+ + 2-Acyl-sn-glycero-3-phosphoglycerol (n-C16:1) in the periplasm. Phospholipase A1 (phosphatidylglycerol, n-C16:1) (periplasm), encoded by pldA.
- Phosphatidylglycerol (dihexadec-9-enoyl, n-C16:1) + H2O -> Hexadecenoate (n-C16:1) + 1-Acyl-sn-glycero-3-phosphoglycerol (n-C16:1) + H+ in the periplasm. Phospholipase A2 (phosphatidylglycerol, n-C16:1) (periplasm), encoded by pldA.
- 1-Acyl-sn-glycero-3-phosphoglycerol (n-C16:1) + H2O -> H+ + Glycerophosphoglycerol + Hexadecenoate (n-C16:1) in the periplasm. Lysophospholipase L1 (2-acylglycerophosphoglycerol, n-C16:1) (periplasm), encoded by tesA.
- 2 Phosphatidylglycerol (dioctadecanoyl, n-C18:0) <-> cardiolipin (tetraoctadecanoyl, n-C18:0) + Glycerol in the periplasm. cardiolipin synthase (periplasmic, n-C18:0), encoded by clsB or clsA.
- cardiolipin (tetraoctadecanoyl, n-C18:0) + H2O -> H+ + Phosphatidylglycerol (dioctadecanoyl, n-C18:0) + 1,2-dioctadecanoyl-sn-glycerol 3-phosphate in the periplasm. cardiolipin hydrolase (periplasm, n-C18:0), no gene assigned.
- H2O + 1,2-dioctadecanoyl-sn-glycerol 3-phosphate -> Phosphate + 1,2-Diacyl-sn-glycerol (dioctadecanoyl, n-C18:0) in the periplasm. Phosphatidate phosphatase (periplasmic, n-C18:0), encoded by pgpB.
- 1,2-dioctadecanoyl-sn-glycerol 3-phosphate + H2O -> octadecanoate (n-C18:0) + 2-octadecanoyl-sn-glycerol 3-phosphate in the periplasm. Phospholipase A1 (phosphatidate, n-C18:0) (periplasm) (EC 3.1.1.32), encoded by pldA.
- 1,2-dioctadecanoyl-sn-glycerol 3-phosphate + H2O -> H+ + octadecanoate (n-C18:0) + 1-octadecanoyl-sn-glycerol 3-phosphate in the periplasm. Phospholipase A2 (phosphatidate, n-C18:0) (periplasm) (EC 3.1.1.4), encoded by pldA.
- H2O + 1-octadecanoyl-sn-glycerol 3-phosphate -> H+ + octadecanoate (n-C18:0) + Glycerol 3-phosphate in the periplasm. Lysophospholipase L1 (2-acylglycerophosphotidate, n-C18:0) (periplasm) (EC 3.1.1.5), encoded by tesA.
- Phosphatidylglycerol (dioctadecanoyl, n-C18:0) + H2O -> 2-Acyl-sn-glycero-3-phosphoglycerol (n-C18:0) + H+ + octadecanoate (n-C18:0) in the periplasm. Phospholipase A1 (phosphatidylglycerol, n-C18:0) (periplasm), encoded by pldA.
- Phosphatidylglycerol (dioctadecanoyl, n-C18:0) + H2O -> 1-Acyl-sn-glycero-3-phosphoglycerol (n-C18:0) + H+ + octadecanoate (n-C18:0) in the periplasm. Phospholipase A2 (phosphatidylglycerol, n-C18:0) (periplasm), encoded by pldA.
- 1-Acyl-sn-glycero-3-phosphoglycerol (n-C18:0) + H2O -> H+ + octadecanoate (n-C18:0) + Glycerophosphoglycerol in the periplasm. Lysophospholipase L1 (2-acylglycerophosphoglycerol, n-C18:0) (periplasm), encoded by tesA.
- 2 Phosphatidylglycerol (dioctadec-11-enoyl, n-C18:1) <-> cardiolipin (tetraoctadec-11-enoyl, n-C18:1) + Glycerol in the periplasm. cardiolipin synthase (periplasmic, n-C18:1), encoded by clsB or clsA.
- cardiolipin (tetraoctadec-11-enoyl, n-C18:1) + H2O -> H+ + Phosphatidylglycerol (dioctadec-11-enoyl, n-C18:1) + 1,2-dioctadec-11-enoyl-sn-glycerol 3-phosphate in the periplasm. cardiolipin hydrolase (periplasm, n-C18:1), no gene assigned.
- 1,2-dioctadec-11-enoyl-sn-glycerol 3-phosphate + H2O -> 1,2-Diacyl-sn-glycerol (dioctadec-11-enoyl, n-C18:1) + Phosphate in the periplasm. Phosphatidate phosphatase (periplasmic, n-C18:1), encoded by pgpB.
- 1,2-dioctadec-11-enoyl-sn-glycerol 3-phosphate + H2O -> octadecenoate (n-C18:1) + 2-octadec-11-enoyl-sn-glycerol 3-phosphate in the periplasm. Phospholipase A1 (phosphatidate, n-C18:1) (periplasm), encoded by pldA.
- 1,2-dioctadec-11-enoyl-sn-glycerol 3-phosphate + H2O -> H+ + 1-octadec-11-enoyl-sn-glycerol 3-phosphate + octadecenoate (n-C18:1) in the periplasm. Phospholipase A2 (phosphatidate, n-C18:1) (periplasm), encoded by pldA.
- H2O + 1-octadec-11-enoyl-sn-glycerol 3-phosphate -> octadecenoate (n-C18:1) + Glycerol 3-phosphate + H+ in the periplasm. Lysophospholipase L1 (2-acylglycerophosphotidate, n-C18:1) (periplasm), encoded by tesA.
- Phosphatidylglycerol (dioctadec-11-enoyl, n-C18:1) + H2O -> H+ + 2-Acyl-sn-glycero-3-phosphoglycerol (n-C18:1) + octadecenoate (n-C18:1) in the periplasm. Phospholipase A1 (phosphatidylglycerol, n-C18:1) (periplasm), encoded by pldA.
- Phosphatidylglycerol (dioctadec-11-enoyl, n-C18:1) + H2O -> H+ + 1-Acyl-sn-glycero-3-phosphoglycerol (n-C18:1) + octadecenoate (n-C18:1) in the periplasm. Phospholipase A2 (phosphatidylglycerol, n-C18:1) (periplasm), encoded by pldA.
- 1-Acyl-sn-glycero-3-phosphoglycerol (n-C18:1) + H2O -> octadecenoate (n-C18:1) + Glycerophosphoglycerol + H+ in the periplasm. Lysophospholipase L1 (2-acylglycerophosphoglycerol, n-C18:1) (periplasm), encoded by tesA.
- Phosphatidylglycerophosphate (ditetradecanoyl, n-C14:0) + H2O -> Phosphate + Phosphatidylglycerol (ditetradecanoyl, n-C14:0) in the periplasm. phosphatidylglycerol phosphate phosphatase (periplasm, n-C14:0), encoded by pgpA or pgpB.
- H2O + Phosphatidylglycerophosphate (ditetradec-7-enoyl, n-C14:1) -> Phosphate + Phosphatidylglycerol (ditetradec-7-enoyl, n-C14:1) in the periplasm. phosphatidylglycerol phosphate phosphatase (periplasm, n-C14:1), encoded by pgpA or pgpB.
- Phosphatidylglycerophosphate (dihexadecanoyl, n-C16:0) + H2O -> Phosphatidylglycerol (dihexadecanoyl, n-C16:0) + Phosphate in the periplasm. phosphatidylglycerol phosphate phosphatase (periplasm, n-C16:0) (EC 3.1.3.27), encoded by pgpA or pgpB.
- Phosphatidylglycerophosphate (dihexadec-9-enoyl, n-C16:1) + H2O -> Phosphatidylglycerol (dihexadec-9-enoyl, n-C16:1) + Phosphate in the periplasm. phosphatidylglycerol phosphate phosphatase (periplasm, n-C16:1) (EC 3.1.3.27), encoded by pgpA or pgpB.
- Phosphatidylglycerophosphate (dioctadecanoyl, n-C18:0) + H2O -> Phosphatidylglycerol (dioctadecanoyl, n-C18:0) + Phosphate in the periplasm. phosphatidylglycerol phosphate phosphatase (periplasm, n-C18:0) (EC 3.1.3.27), encoded by pgpA or pgpB.
- H2O + Phosphatidylglycerophosphate (dioctadec-11-enoyl, n-C18:1) -> Phosphatidylglycerol (dioctadec-11-enoyl, n-C18:1) + Phosphate in the periplasm. phosphatidylglycerol phosphate phosphatase (periplasm, n-C18:1) (EC 3.1.3.27), encoded by pgpA or pgpB.
- H2O + phosphatidylethanolamine (didodecanoyl, n-C12:0) -> H+ + Dodecanoate (n-C12:0) + 2-Acyl-sn-glycero-3-phosphoethanolamine (n-C12:0) in the periplasm. Phospholipase A1 (phosphatidylethanolamine, n-C12:0) (periplasm), encoded by pldA.
- phosphatidylethanolamine (ditetradecanoyl, n-C14:0) + H2O -> H+ + tetradecanoate (n-C14:0) + 2-Acyl-sn-glycero-3-phosphoethanolamine (n-C14:0) in the periplasm. Phospholipase A1 (phosphatidylethanolamine, n-C14:0) (periplasm), encoded by pldA.
- phosphatidylethanolamine (ditetradec-7-enoyl, n-C14:1) + H2O -> tetradecenoate (n-C14:1) + 2-Acyl-sn-glycero-3-phosphoethanolamine (n-C14:1) + H+ in the periplasm. Phospholipase A1 (phosphatidylethanolamine, n-C14:1) (periplasm), encoded by pldA.
- phosphatidylethanolamine (dihexadecanoyl, n-C16:0) + H2O -> H+ + Hexadecanoate (n-C16:0) + 2-Acyl-sn-glycero-3-phosphoethanolamine (n-C16:0) in the periplasm. Phospholipase A1 (phosphatidylethanolamine, n-C16:0) (periplasm) (EC 3.1.1.32), encoded by pldA.
- phosphatidylethanolamine (dihexadec-9enoyl, n-C16:1) + H2O -> Hexadecenoate (n-C16:1) + 2-Acyl-sn-glycero-3-phosphoethanolamine (n-C16:1) + H+ in the periplasm. Phospholipase A1 (phosphatidylethanolamine, n-C16:1) (periplasm), encoded by pldA.
- phosphatidylethanolamine (dioctadecanoyl, n-C18:0) + H2O -> H+ + 2-Acyl-sn-glycero-3-phosphoethanolamine (n-C18:0) + octadecanoate (n-C18:0) in the periplasm. Phospholipase A1 (phosphatidylethanolamine, n-C18:0) (periplasm) (EC 3.1.1.32), encoded by pldA.
- phosphatidylethanolamine (dioctadec-11-enoyl, n-C18:1) + H2O -> H+ + octadecenoate (n-C18:1) + 2-Acyl-sn-glycero-3-phosphoethanolamine (n-C18:1) in the periplasm. Phospholipase A1 (phosphatidylethanolamine, n-C18:1) (periplasm), encoded by pldA.
- H2O + phosphatidylethanolamine (didodecanoyl, n-C12:0) -> Dodecanoate (n-C12:0) + H+ + 1-Acyl-sn-glycero-3-phosphoethanolamine (n-C12:0) in the periplasm. Phospholipase A2 (phosphatidylethanolamine, n-C12:0) (periplasm), encoded by pldA.
- H2O + 1-Acyl-sn-glycero-3-phosphoethanolamine (n-C12:0) -> sn-Glycero-3-phosphoethanolamine + Dodecanoate (n-C12:0) + H+ in the periplasm. Lysophospholipase L1 (2-acylglycerophosphoethanolamine, n-C12:0) (periplasm), encoded by tesA.
- sn-Glycero-3-phosphoethanolamine + H2O -> H+ + Glycerol 3-phosphate + Ethanolamine in the periplasm. Glycerophosphodiester phosphodiesterase (Glycerophosphoethanolamine) (EC 3.1.4.2, 3.1.4.46), encoded by glpQ.
- phosphatidylethanolamine (ditetradecanoyl, n-C14:0) + H2O -> H+ + tetradecanoate (n-C14:0) + 1-Acyl-sn-glycero-3-phosphoethanolamine (n-C14:0) in the periplasm. Phospholipase A2 (phosphatidylethanolamine, n-C14:0) (periplasm), encoded by pldA.
- H2O + 1-Acyl-sn-glycero-3-phosphoethanolamine (n-C14:0) -> sn-Glycero-3-phosphoethanolamine + H+ + tetradecanoate (n-C14:0) in the periplasm. Lysophospholipase L1 (2-acylglycerophosphoethanolamine, n-C14:0) (periplasm), encoded by tesA.
- phosphatidylethanolamine (ditetradec-7-enoyl, n-C14:1) + H2O -> tetradecenoate (n-C14:1) + 1-Acyl-sn-glycero-3-phosphoethanolamine (n-C14:1) + H+ in the periplasm. Phospholipase A2 (phosphatidylethanolamine, n-C14:1) (periplasm), encoded by pldA.
- H2O + 1-Acyl-sn-glycero-3-phosphoethanolamine (n-C14:1) -> tetradecenoate (n-C14:1) + H+ + sn-Glycero-3-phosphoethanolamine in the periplasm. Lysophospholipase L1 (2-acylglycerophosphoethanolamine, n-C14:1) (periplasm), encoded by tesA.
- phosphatidylethanolamine (dihexadecanoyl, n-C16:0) + H2O -> H+ + 1-Acyl-sn-glycero-3-phosphoethanolamine (n-C16:0) + Hexadecanoate (n-C16:0) in the periplasm. Phospholipase A2 (phosphatidylethanolamine, n-C16:0) (periplasm), encoded by pldA.
- 1-Acyl-sn-glycero-3-phosphoethanolamine (n-C16:0) + H2O -> sn-Glycero-3-phosphoethanolamine + H+ + Hexadecanoate (n-C16:0) in the periplasm. Lysophospholipase L1 (2-acylglycerophosphoethanolamine, n-C16:0) (periplasm), encoded by tesA.
- phosphatidylethanolamine (dihexadec-9enoyl, n-C16:1) + H2O -> Hexadecenoate (n-C16:1) + H+ + 1-Acyl-sn-glycero-3-phosphoethanolamine (n-C16:1) in the periplasm. Phospholipase A2 (phosphatidylethanolamine, n-C16:1) (periplasm), encoded by pldA.
- H2O + 1-Acyl-sn-glycero-3-phosphoethanolamine (n-C16:1) -> sn-Glycero-3-phosphoethanolamine + Hexadecenoate (n-C16:1) + H+ in the periplasm. Lysophospholipase L1 (2-acylglycerophosphoethanolamine, n-C16:1) (periplasm), encoded by tesA.
- H2O + phosphatidylethanolamine (dioctadecanoyl, n-C18:0) -> H+ + 1-Acyl-sn-glycero-3-phosphoethanolamine (n-C18:0) + octadecanoate (n-C18:0) in the periplasm. Phospholipase A2 (phosphatidylethanolamine, n-C18:0) (periplasm), encoded by pldA.
- 1-Acyl-sn-glycero-3-phosphoethanolamine (n-C18:0) + H2O -> sn-Glycero-3-phosphoethanolamine + H+ + octadecanoate (n-C18:0) in the periplasm. Lysophospholipase L1 (2-acylglycerophosphoethanolamine, n-C18:0) (periplasm), encoded by tesA.
- phosphatidylethanolamine (dioctadec-11-enoyl, n-C18:1) + H2O -> H+ + octadecenoate (n-C18:1) + 1-Acyl-sn-glycero-3-phosphoethanolamine (n-C18:1) in the periplasm. Phospholipase A2 (phosphatidylethanolamine, n-C18:1) (periplasm), encoded by pldA.
- H2O + 1-Acyl-sn-glycero-3-phosphoethanolamine (n-C18:1) -> sn-Glycero-3-phosphoethanolamine + H+ + octadecenoate (n-C18:1) in the periplasm. Lysophospholipase L1 (2-acylglycerophosphoethanolamine, n-C18:1) (periplasm), encoded by tesA.